Lipopolysaccharide biosynthesis in Escherichia coli TA124
Subsystem of AGORA2 Escherichia coli TA124, a genome-scale metabolic model of Escherichia coli TA124, version 2.01. It holds 30 reactions and 24 genes.

1. 3-deoxy-D-manno-octulosonic-acid 8-phosphate synthease, reversible, EC 2.5.1.55
   D-Arabinose 5-phosphate + H2O + Phosphoenolpyruvate <-> 3-Deoxy-D-manno-octulosonate 8-phosphate + phosphate  (cytosol)
   Genes: ESRG_RS16140
   MetaNetX MNXR3176

2. 3-deoxy-manno-octulosonate-8-phosphatase, EC 3.1.3.45
   H2O + 3-Deoxy-D-manno-octulosonate 8-phosphate -> 3-Deoxy-D-manno-2-octulosonate + phosphate  (cytosol)
   Genes: ESRG_RS22065
   MetaNetX MNXR3175

3. 3-deoxy-manno-octulosonate cytidylyltransferase, EC 2.7.7.38
   CTP + 3-Deoxy-D-manno-2-octulosonate -> CMP-3-deoxy-D-manno-octulosonate + Diphosphate  (cytosol)
   Genes: ESRG_RS20825 or ESRG_RS17655
   MetaNetX MNXR69298

4. 3-deoxy-D-manno-octulosonic acid transferase, EC 2.4.99.13
   CMP-3-deoxy-D-manno-octulosonate + KDO-lipid IV(A) <-> CMP + H+ + KDO(2)-lipid IV(A)  (cytosol)
   MetaNetX MNXR3620

5. Endotoxin Synthesis (lauroyl transferase), EC 2.3.1.-
   Dodecanoyl-ACP (n-C12:0ACP) + KDO(2)-lipid IV(A) -> acyl carrier protein + KDO(2)-lipid IV(A) with laurate  (cytosol)
   Genes: ESRG_RS16855 or ESRG_RS10910 or ESRG_RS08430
   MetaNetX MNXR37169

6. Endotoxin Synthesis (myristoyl transferase), EC 2.3.1.-
   KDO(2)-lipid IV(A) with laurate + Myristoyl-ACP (n-C14:0ACP) -> acyl carrier protein + KDO(2)-lipid (A)  (cytosol)
   MetaNetX MNXR26675

7. heptosyltransferase I (LPS core synthesis), EC 2.4.1.-
   ADP-L-glycero-D-manno-heptose + KDO(2)-lipid (A) -> ADP + H+ + heptosyl-kdo2-lipidA  (cytosol)
   Genes: ESRG_RS02615
   MetaNetX MNXR2941

8. heptosyltransferase II (LPS core synthesis), EC 2.4.1.-
   ADP-L-glycero-D-manno-heptose + heptosyl-kdo2-lipidA -> ADP + H+ + heptosyl-heptosyl-kdo2-lipidA  (cytosol)
   Genes: ESRG_RS02620
   MetaNetX MNXR2942

9. LPS heptose kinase I (LPS core synthesis), EC 2.7.1.166
   ATP + heptosyl-heptosyl-kdo2-lipidA -> ADP + H+ + phospho-heptosyl-heptosyl-kdo2-lipidA  (cytosol)
   Genes: ESRG_RS02570
   MetaNetX MNXR69227

10. heptosyltransferase III (LPS core synthesis), EC 2.4.1.-
   ADP-L-glycero-D-manno-heptose + phospho-heptosyl-heptosyl-kdo2-lipidA -> ADP + H+ + heptosyl-phospho-heptosyl-heptosyl-kdo2-lipidA  (cytosol)
   Genes: ESRG_RS02560
   MetaNetX MNXR83108

11. LPS heptose kinase II (LPS core synthesis), EC 2.7.1.167
   ATP + heptosyl-phospho-heptosyl-heptosyl-kdo2-lipidA -> ADP + H+ + phospho-heptosyl-phospho-heptosyl-heptosyl-kdo2-lipidA  (cytosol)
   Genes: ESRG_RS02595
   MetaNetX MNXR69228

12. 3-deoxy-D-manno-octulosonic acid transferase III (LPS core biosynthesis), EC 2.4.99.12
   CMP-3-deoxy-D-manno-octulosonate + phospho-heptosyl-phospho-heptosyl-heptosyl-kdo2-lipidA -> CMP + H+ + kdo-phospho-heptosyl-phospho-heptosyl-heptosyl-kdo2-lipidA  (cytosol)
   Genes: ESRG_RS02600
   MetaNetX MNXR69478

13. rhamnosyltransferase I (LPS core biosynthesis), EC 2.4.1.-
   dTDP-L-rhamnose + kdo-phospho-heptosyl-phospho-heptosyl-heptosyl-kdo2-lipidA -> dTDP + H+ + inner core oligosaccharide lipid A (E coli)  (cytosol)
   MetaNetX MNXR94267

14. glucosyltransferase I (LPS core synthesis), EC 2.4.1.-
   inner core oligosaccharide lipid A (E coli) + UDPglucose -> glucosyl-inner core oligosaccharide lipid A + H+ + UDP  (cytosol)
   Genes: ESRG_RS02565
   MetaNetX MNXR94192

15. galactosyltransferase I (LPS core synthesis), EC 2.4.1.-
   glucosyl-inner core oligosaccharide lipid A + UDPglucose -> galactosyl-glucosyl-inner core oligosaccharide lipid A + H+ + UDP  (cytosol)
   Genes: ESRG_RS02580
   MetaNetX MNXR69104

16. glucosyltransferase II (LPS core synthesis), EC 2.4.1.-
   galactosyl-glucosyl-inner core oligosaccharide lipid A + UDPglucose -> glucosyl-galactosyl-glucosyl-inner core oligosaccharide lipid A + H+ + UDP  (cytosol)
   MetaNetX MNXR69158

17. glucosyltransferase III (LPS core synthesis), EC 2.4.1.-
   glucosyl-galactosyl-glucosyl-inner core oligosaccharide lipid A + UDPglucose -> glucosyl-glucosyl-galactosyl-glucosyl-inner core oligosaccharide lipid A + H+ + UDP  (cytosol)
   MetaNetX MNXR69159

18. heptosyltransferase IV (LPS core synthesis), EC 2.4.1.56
   ADP-L-glycero-D-manno-heptose + glucosyl-glucosyl-galactosyl-glucosyl-inner core oligosaccharide lipid A -> ADP + core oligosaccharide lipid A + H+  (cytosol)
   Genes: ESRG_RS02605
   MetaNetX MNXR83109

19. 3-deoxy-D-manno-octulosonic acid transferase, EC 2.4.99.12
   CMP-3-deoxy-D-manno-octulosonate + 2,3,23-Tetrakis(beta-hydroxymyristoyl)-D-glucosaminyl-1,6-beta-D-glucosamine 1,4-bisphosphate -> CMP + H+ + KDO-lipid IV(A)  (cytosol)
   MetaNetX MNXR3619

20. sedoheptulose 7-phosphate isomerase (reversible), EC 5.3.1.-
   Sedoheptulose 7-phosphate <-> D-Glycero-D-manno-heptose 7-phosphate  (cytosol)
   MetaNetX MNXR19002

21. D-glycero-D-manno-heptose 7-phosphate kinase, EC 2.7.1.167, 2.7.7.70
   ATP + D-Glycero-D-manno-heptose 7-phosphate -> ADP + D-Glycero-D-manno-heptose 1,7-bisphosphate + H+  (cytosol)
   MetaNetX MNXR58824

22. D-glycero-D-manno-heptose 1,7-bisphosphate phosphatase, EC 3.1.3.82, 3.1.3.83
   D-Glycero-D-manno-heptose 1,7-bisphosphate + H2O -> D-Glycero-D-manno-heptose 1-phosphate + phosphate  (cytosol)
   Genes: ESRG_RS16065
   MetaNetX MNXR2786

23. D-glycero-D-manno-hepose 1-phosphate adenyltransferase, EC 2.7.1.167, 2.7.7.70
   ATP + D-Glycero-D-manno-heptose 1-phosphate + H+ -> ADP-D-glycero-D-manno-heptose + Diphosphate  (cytosol)
   MetaNetX MNXR74523

24. ADP-D-glycero-D-manno-heptose epimerase, EC 5.1.3.20
   ADP-D-glycero-D-manno-heptose -> ADP-L-glycero-D-manno-heptose  (cytosol)
   Genes: ESRG_RS02625
   MetaNetX MNXR74422

25. dTDP-4-dehydrorhamnose reductase, reversible, EC 1.1.1.133
   dTDP-4-dehydro-6-deoxy-L-mannose(2-) + H+ + NADPH <-> dTDP-L-rhamnose + NADP+  (cytosol)
   Genes: ESRG_RS14175
   MetaNetX MNXR69950

26. UDP-3-O-acetylglucosamine deacetylase, EC 3.5.1.108
   H2O + UDP-3-O-(3-hydroxytetradecanoyl)-N-acetylglucosamine -> Acetate + UDP-3-O-(3-hydroxytetradecanoyl)-D-glucosamine  (cytosol)
   Genes: ESRG_RS15555
   MetaNetX MNXR56025

27. UDP-3-O-(3-hydroxymyristoyl)glucosamine acyltransferase, EC 2.3.1.191
   (R)-3-Hydroxytetradecanoyl-[acyl-carrier protein] + UDP-3-O-(3-hydroxytetradecanoyl)-D-glucosamine -> acyl carrier protein + H+ + UDP-2,3-bis(3-hydroxytetradecanoyl)glucosamine  (cytosol)
   Genes: ESRG_RS15955
   MetaNetX MNXR38093

28. Lipid A disaccaride synthase, EC 2.4.1.182
   2,3-Bis(3-hydroxytetradecanoyl)-beta-D-glucosaminyl 1-phosphate + UDP-2,3-bis(3-hydroxytetradecanoyl)glucosamine -> H+ + Lipid A Disaccharide + UDP  (cytosol)
   Genes: ESRG_RS15970
   MetaNetX MNXR55674

29. Tetraacyldisaccharide 4kinase, EC 2.7.1.130
   ATP + Lipid A Disaccharide -> ADP + H+ + 2,3,23-Tetrakis(beta-hydroxymyristoyl)-D-glucosaminyl-1,6-beta-D-glucosamine 1,4-bisphosphate  (cytosol)
   Genes: ESRG_RS17670
   MetaNetX MNXR5010

30. UDP-sugar hydrolase, EC 3.6.1.45
   H2O + UDP-2,3-bis(3-hydroxytetradecanoyl)glucosamine -> 2 H+ + 2,3-Bis(3-hydroxytetradecanoyl)-beta-D-glucosaminyl 1-phosphate + UMP  (cytosol)
   Genes: ESRG_RS01380
   MetaNetX MNXR5314

Genes: ESRG_RS02625, ESRG_RS16855, ESRG_RS10910, ESRG_RS08430, ESRG_RS02580, ESRG_RS02565, ESRG_RS16065, ESRG_RS02570, ESRG_RS02595, ESRG_RS02615, ESRG_RS02620, ESRG_RS02560, ESRG_RS02605, ESRG_RS20825, ESRG_RS17655, ESRG_RS22065, ESRG_RS16140, ESRG_RS15970, ESRG_RS02600, ESRG_RS14175, ESRG_RS17670, ESRG_RS15955, ESRG_RS15555, ESRG_RS01380